One subsystem of KBase model GCF_000191045.1, a genome-scale metabolic model of Desulfurobacterium thermolithotrophum DSM 11699: 11 reactions and 11 genes.
The model file names no subsystems; reactions are grouped by the subsystem or pathway that their identifiers have in BiGG, VMH, KEGG or MetaCyc, so a group may be only a fragment of its pathway.

reaction | equation | compartment | EC | gene rule | PMID
5-Amino-2-oxopentanoate:2-oxoglutarate aminotransferase | 2-Oxoglutarate + L-histidinol-phosphate ⇌ L-Glutamate + imidazole acetol-phosphate | cytosol | 2.6.1.9 | DESTER_RS01720 | -
1-(5-phospho-D-ribosyl)-ATP:diphosphate phospho-alpha-D-ribosyl-transferase | ATP + PRPP → PPi + H+ + Phosphoribosyl-ATP | cytosol | 2.4.2.17 | DESTER_RS01865 or DESTER_RS00100 | -
Phosphoribosyl-ATP pyrophosphohydrolase | H2O + Phosphoribosyl-ATP → PPi + 2 H+ + Phosphoribosyl-AMP | cytosol | 3.6.1.31 | DESTER_RS05650 and DESTER_RS05645 | -
1-(5-phospho-D-ribosyl)-AMP 1,6-hydrolase | H2O + Phosphoribosyl-AMP ⇌ phosphoribosylformiminoaicar-phosphate | cytosol | 3.5.4.19 | DESTER_RS05650 and DESTER_RS05645 | -
N-(5'-Phospho-D-ribosylformimino)-5-amino-1- (5''-phospho-D-ribosyl)-4-imidazolecarboxamide ketol-isomerase | H+ + phosphoribosylformiminoaicar-phosphate ⇌ phosphoribulosylformimino-AICAR-phosphate | cytosol | 5.3.1.16 | DESTER_RS00125 | -
Imidazole-glycerol-3-phosphate synthase | L-Glutamine + phosphoribulosylformimino-AICAR-phosphate → L-Glutamate + 2 H+ + D-erythro-imidazol-glycerol-phosphate + AICAR | cytosol | 2.4.2.-, 4.1.3.-, 4.3.2.10 | DESTER_RS04175 and DESTER_RS07585 | -
D-erythro-1-(Imidazol-4-yl)glycerol 3-phosphate hydro-lyase | D-erythro-imidazol-glycerol-phosphate → H2O + imidazole acetol-phosphate | cytosol | 4.2.1.19 | DESTER_RS07220 | -
Imidazole acetaldehyde:NAD+ oxidoreductase | H2O + NAD + Imidazole acetaldehyde → NADH + 2 H+ + 4-Imidazoleacetate | cytosol | 1.2.1.3 | DESTER_RS01620 | -
L-Histidinol-phosphate phosphohydrolase | H2O + L-histidinol-phosphate → Phosphate + L-Histidinol | cytosol | 3.1.3.15 | - | -
L-Histidinol:NAD+ oxidoreductase | NAD + L-Histidinol ⇌ NADH + H+ + L-Histidinal | cytosol | 1.1.1.23 | DESTER_RS03650 | -
L-Histidinal:NAD+ oxidoreductase | H2O + NAD + L-Histidinal → NADH + 2 H+ + L-Histidine | cytosol | 1.1.1.23 | DESTER_RS03650 | -

Subsystem: Histidine metabolism